One subsystem of SRR9222112.asm1 (Gibbons-Lab/2021_microbiome_course_data), a genome-scale metabolic model of an organism or community that the file does not name: 9 reactions and 10 genes.
The model file names no subsystems; reactions are grouped by the subsystem or pathway that their identifiers have in BiGG, VMH, KEGG or MetaCyc, so a group may be only a fragment of its pathway.

- Fumarate + H2O ⇌ L-Malate in the cytosol. Fumarase (EC 4.2.1.2), encoded by k79_44_79 or (k79_44_78 and k79_44_79).
- L-Malate + Nicotinamide adenine dinucleotide ⇌ H+ + Nicotinamide adenine dinucleotide - reduced + Oxaloacetate in the cytosol. Malate dehydrogenase (EC 1.1.1.299, 1.1.1.37), encoded by k79_141_55 or k79_30_3 or k79_30_42.
- Acetyl-CoA + H2O + Oxaloacetate → Citrate + Coenzyme A + H+ in the cytosol. Citrate synthase (EC 2.3.3.1, 2.3.3.16, 2.3.3.3), encoded by k79_134_139.
- Citrate ⇌ Isocitrate in the cytosol. Aconitate hydratase (EC 4.2.1.3), encoded by k79_134_140.
- Cis-Aconitate + H2O ⇌ Isocitrate in the cytosol. Aconitase (half-reaction B, Isocitrate hydro-lyase) (EC 4.2.1.3), encoded by k79_134_140.
- Isocitrate + Nicotinamide adenine dinucleotide phosphate ⇌ 2-Oxoglutarate + CO2 + Nicotinamide adenine dinucleotide phosphate - reduced in the cytosol. Isocitrate dehydrogenase (NADP) (EC 1.1.1.42), encoded by k79_134_141.
- 2-Oxoglutarate + Coenzyme A + Nicotinamide adenine dinucleotide → CO2 + Nicotinamide adenine dinucleotide - reduced + Succinyl-CoA in the cytosol. 2-Oxogluterate dehydrogenase (EC 1.2.1.52, 1.2.4.2, 1.8.1.4, 2.3.1.61), encoded by k79_122_69.
- Citrate ⇌ Cis-Aconitate + H2O in the cytosol. Aconitase (half-reaction A, Citrate hydro-lyase) (EC 4.2.1.3), encoded by k79_134_140.
- Flavin adenine dinucleotide reduced + Fumarate → Flavin adenine dinucleotide oxidized + Succinate in the cytosol. Succinate dehydrogenase (EC 1.3.5.1), encoded by k79_152_115.

Subsystem: Citric Acid Cycle